Drug metabolism in Homo sapiens (part 1 of 4)
Subsystem of Generic genome-scale metabolic model of Homo sapiens (QuantitativeBiology/ai-hackathon-humangem), a genome-scale metabolic model of Homo sapiens. It holds 572 reactions and 54 genes.

- 1'-OH-midazolam-glucuronide [extracellular] ⇌ 1'-OH-midazolam-glucuronide [cytosol]. uptake of 1-OH-midazolam-glucuronide into hepatocytes, no gene assigned. PMID 17498391.
- 1'-OH-midazolam-glucuronide [endoplasmic reticulum] ⇌ 1'-OH-midazolam-glucuronide [cytosol]. 1HMDGLUCitr, no gene assigned.
- 2 CoA + 2 FAD + 2 H2O + 2 NAD+ + 3'-S-hydroxy-pravastatin-CoA → 2 acetyl-CoA + 2 FADH2 + 2 H+ + 2 NADH + O2 + 3'-S-hydroxy-pravastatin-tetranor-CoA in the mitochondria. enoyl-CoA hydratase (EC 1.3.99.-, 4.2.1.17, 1.1.1.211, 2.3.1.16), encoded by ACADVL or HADHA or HADHB. PMID 1680649.
- 3'-S-hydroxy-pravastatin-tetranor-CoA [mitochondria] ⇌ 3'-S-hydroxy-pravastatin-tetranor-CoA [cytosol]. 3HPVSTETCOAitm, no gene assigned.
- 3'-S-hydroxy-pravastatin-tetranor-CoA [peroxisome] ⇌ 3'-S-hydroxy-pravastatin-tetranor-CoA [cytosol]. 3HPVSTETCOAitx, no gene assigned.
- H2O + 3'-S-hydroxy-pravastatin-tetranor-CoA → CoA + H+ + 3'-S-hydroxy-pravastatin-tetranor in the cytosol. 3HPVSTEThc, no gene assigned.
- ATP [cytosol] + H2O [cytosol] + 3'-S-hydroxy-pravastatin-tetranor [cytosol] → ADP [cytosol] + H+ [cytosol] + Pi [cytosol] + 3'-S-hydroxy-pravastatin-tetranor [extracellular]. efflux of 3-S-hydroxy-pravastatin-tetranor into bile, encoded by ABCC2 or ABCB11 or ABCG2. PMID 16714062, 17177112.
- 3'-S-hydroxy-pravastatin-tetranor [cytosol] ⇌ 3'-S-hydroxy-pravastatin-tetranor [extracellular]. exit of 3-S-hydroxy-pravastatin-tetranor into hepatic vein, no gene assigned. PMID 1680649, 11192473, 9804052, 16714062, 18563955.
- SAM + 3-hydroxy-acetaminophen → H+ + SAH + 3-methoxy-acetaminophen in the cytosol. formation of 3-methoxy-acetaminophen in hepatocytes, no gene assigned. PMID 6705983, 3936286, 12418493.
- PAPS + SAH + 3-methoxy-acetaminophen → PAP + SAM + sulphate-conjugate-3-methoxy-acetaminophen in the cytosol. sulphation of 3-methoxy-acetaminophen in hepatocytes, no gene assigned. PMID 1026559, 11215692.
- PAP [endoplasmic reticulum] ⇌ PAP [cytosol]. PAPitr, no gene assigned. MetaNetX MNXR188619.
- ATP [cytosol] + H2O [cytosol] + sulphate-conjugate-3-methoxy-acetaminophen [cytosol] → ADP [cytosol] + H+ [cytosol] + Pi [cytosol] + sulphate-conjugate-3-methoxy-acetaminophen [extracellular]. efflux of sulphate-conjugate-3-methoxy-acetaminophen into hepatic vein, no gene assigned. PMID 1026559, 11215692.
- 3-methoxy-acetaminophen [cytosol] ⇌ 3-methoxy-acetaminophen [endoplasmic reticulum]. 3MEACMPitr, no gene assigned.
- SAH + UDP-glucuronate + 3-methoxy-acetaminophen → SAM + UDP + glucuronide-conjugate of 3-methoxy-acetaminophen in the endoplasmic reticulum. glucuronidation of 3-methoxy-acetaminophen in hepatocytes (EC 2.4.1.17), encoded by UGT1A6 or UGT1A9 or UGT1A1. PMID 1026559, 11215692.
- glucuronide-conjugate of 3-methoxy-acetaminophen [cytosol] ⇌ glucuronide-conjugate of 3-methoxy-acetaminophen [endoplasmic reticulum]. GLC3MEACPitr, no gene assigned.
- ATP [cytosol] + H2O [cytosol] + 3-hydroxy-acetaminophen [cytosol] → ADP [cytosol] + H+ [cytosol] + Pi [cytosol] + 3-hydroxy-acetaminophen [extracellular]. efflux of 3-OH-acetaminophen into hepatic vein, no gene assigned. PMID 1026559, 11215692.
- H+ + NADPH + O2 + 3-alpha-iso-pravastatin → H2O + NADP+ + 5,6-epoxy-3-alpha-iso-pravastatin in the endoplasmic reticulum. cytochrome P450 (3-alpha-iso-pravastatin) (EC 1.14.13.-), encoded by CYP3A4. PMID 9929499, 1680649, 9804052, 11192474.
- 5,6-epoxy-3-alpha-iso-pravastatin [endoplasmic reticulum] ⇌ 5,6-epoxy-3-alpha-iso-pravastatin [cytosol]. 56EPPVSitr, no gene assigned.
- ATP [cytosol] + H2O [cytosol] + 5,6-epoxy-3-alpha-iso-pravastatin [cytosol] → ADP [cytosol] + H+ [cytosol] + Pi [cytosol] + 5,6-epoxy-3-alpha-iso-pravastatin [extracellular]. efflux of 5,6-epoxy-3-alpha-iso-pravastatin into bile, encoded by ABCC2 or ABCB11 or ABCG2. PMID 16714062, 17177112.
- 5,6-epoxy-3-alpha-iso-pravastatin [cytosol] ⇌ 5,6-epoxy-3-alpha-iso-pravastatin [extracellular]. exit of 5,6-epoxy-3-alpha-iso-pravastatin into hepatic vein, no gene assigned. PMID 1680649, 11192473, 9804052, 16714062, 18563955.
- 5-hydroxy-fluvastatin-glucuronide [cytosol] ⇌ 5-hydroxy-fluvastatin-glucuronide [extracellular]. excretion of 5-hydroxy-fluvastatin-glucuronide, no gene assigned. PMID 8104114, 11368292.
- H2O + 6'-beta-carboxy-simvastatin-lactone form → H+ + 6'-beta-carboxy-simvastatin-acid form in the cytosol. conversion of 6-beta-carboxy simvastatin lactone to acid form (EC 3.1.1.2), encoded by PON3. PMID 1976071, 9321523.
- ATP [cytosol] + H2O [cytosol] + 6'-beta-carboxy-simvastatin-acid form [cytosol] → ADP [cytosol] + H+ [cytosol] + Pi [cytosol] + 6'-beta-carboxy-simvastatin-acid form [extracellular]. efflux of 6-beta-carboxy-simvastatin-acid form into bile, no gene assigned. PMID 19482594, 16321621, 15497697. ISBN:9780071769396
- 6'-beta-hydroxy-lovastatin lactone form [extracellular] ⇌ 6'-beta-hydroxy-lovastatin lactone form [cytosol]. uptake of 6-beta-hydroxy-lovastatin by hepatocytes, no gene assigned. PMID 16714062, 19785645.
- H2O + 6'-beta-hydroxy-lovastatin lactone form → H+ + 6'-beta-hydroxy-lovastatin-acid form in the cytosol. conversion of lactone form of 6-beta-hydroxy-lovastatin to acid form (EC 3.1.1.2), encoded by PON3. PMID 7905377.
- 6'-beta-hydroxy-lovastatin-acid form → 3'-hydroxy-iso-delta-4',5'-hydroxy acid form of lovastatin in the cytosol. acid catalyzed rearrangement of 6-beta-hydroxy-lovastatin-acid form, no gene assigned. PMID 7905377.
- ATP [cytosol] + H2O [cytosol] + 3'-hydroxy-iso-delta-4',5'-hydroxy acid form of lovastatin [cytosol] → ADP [cytosol] + H+ [cytosol] + Pi [cytosol] + 3'-hydroxy-iso-delta-4',5'-hydroxy acid form of lovastatin [extracellular]. release of 3-hydroxy-iso-delta-4,5-hydroxy acid form of lovastatin into bile, encoded by ABCB1.
- 6'-beta-hydroxy-lovastatin-acid form [endoplasmic reticulum] ⇌ 6'-beta-hydroxy-lovastatin-acid form [cytosol]. 6HLVSTACIDitr, no gene assigned.
- 6'-beta-hydroxy-lovastatin lactone form [endoplasmic reticulum] ⇌ 6'-beta-hydroxy-lovastatin lactone form [cytosol]. 6HLVSTitr, no gene assigned.
- H2O + 6'-beta-hydroxy-methyl-simvastatin-lactone form → H+ + 6'-beta-hydroxy-methyl-simvastatin-acid form in the cytosol. conversion of 6-beta-hydroxy-methyl simvastatin lactone to acid form (EC 3.1.1.2), encoded by PON3. PMID 1976071, 9321523.
- ATP [cytosol] + H2O [cytosol] + 6'-beta-hydroxy-methyl-simvastatin-acid form [cytosol] → ADP [cytosol] + H+ [cytosol] + Pi [cytosol] + 6'-beta-hydroxy-methyl-simvastatin-acid form [extracellular]. efflux of 6-beta-hydroxy-methyl-simvastatin-acid into bile, no gene assigned. PMID 19482594, 16321621, 15497697. ISBN:9780071769396
- 6'-exomethylene-lovastatin lactone form [extracellular] ⇌ 6'-exomethylene-lovastatin lactone form [cytosol]. uptake of 6-exomethylene-lovastatin by hepatocytes, no gene assigned. PMID 16714062, 19785645.
- H2O + 6'-exomethylene-lovastatin lactone form → H+ + 6'-exomethylene-lovastatin-acid form in the cytosol. conversion of lactone form of 6-exomethylene-lovastatin to acid form (EC 3.1.1.2), encoded by PON3. PMID 9929499, 15772423, 1929403.
- ATP [cytosol] + H2O [cytosol] + 6'-exomethylene-lovastatin-acid form [cytosol] → ADP [cytosol] + H+ [cytosol] + Pi [cytosol] + 6'-exomethylene-lovastatin-acid form [extracellular]. release of 6-exomethylene-lovastatin-acid form into bile, encoded by ABCB1.
- 6'-exomethylene-lovastatin-acid form [endoplasmic reticulum] ⇌ 6'-exomethylene-lovastatin-acid form [cytosol]. 6MELVACIDitr, no gene assigned.
- 6'-exomethylene-lovastatin lactone form [endoplasmic reticulum] ⇌ 6'-exomethylene-lovastatin lactone form [cytosol]. 6MELVSTitr, no gene assigned.
- 6-hydroxy-fluvastatin-glucuronide [cytosol] ⇌ 6-hydroxy-fluvastatin-glucuronide [extracellular]. excretion of 6-hydroxy-fluvastatin-glucuronide, no gene assigned. PMID 8104114, 11368292.
- ATP [cytosol] + H2O [cytosol] + 6-hydroxy-fluvastatin [cytosol] → ADP [cytosol] + H+ [cytosol] + Pi [cytosol] + 6-hydroxy-fluvastatin [extracellular]. efflux of 6-hydroxy-fluvastatin into bile for excretion into faeces, no gene assigned. PMID 16046661, 16026004, 11368292. ISBN:9780071769396
- H+ + NADPH + O2 + 3-alpha-iso-pravastatin → H2O + NADP+ + 7-hydroxy-3-alpha-iso-pravastatin in the endoplasmic reticulum. cytochrome P450 (3-alpha-iso-pravastatin) (EC 1.14.13.-), encoded by CYP3A4. PMID 9929499, 1680649, 9804052, 11192474.
- 7-hydroxy-3-alpha-iso-pravastatin [endoplasmic reticulum] ⇌ 7-hydroxy-3-alpha-iso-pravastatin [cytosol]. 7HPVSitr, no gene assigned.
- ATP [cytosol] + H2O [cytosol] + 7-hydroxy-3-alpha-iso-pravastatin [cytosol] → ADP [cytosol] + H+ [cytosol] + Pi [cytosol] + 7-hydroxy-3-alpha-iso-pravastatin [extracellular]. efflux of 7-hydroxy-3-alpha-iso-pravastatin into bile, encoded by ABCC2 or ABCB11 or ABCG2. PMID 16714062, 17177112.
- 7-hydroxy-3-alpha-iso-pravastatin [cytosol] ⇌ 7-hydroxy-3-alpha-iso-pravastatin [extracellular]. exit of 7-hydroxy-3-alpha-iso-pravastatin into hepatic vein, no gene assigned. PMID 1680649, 11192473, 9804052, 16714062, 18563955.
- H+ [extracellular] + allopurinol [extracellular] → H+ [cytosol] + allopurinol [cytosol]. uptake of allopurinol by the enterocytes, no gene assigned. PMID 17655371.
- H2O + O2 + allopurinol → H2O2 + oxypurinol in the cytosol. oxidation of allopurinol to oxypurinol in hepatocytes (EC 1.17.3.2, 1.2.3.1), encoded by AOX1 or XDH. PMID 17655371.
- oxypurinol + udp-ribose → H+ + UDP + oxypurinol-1-riboside in the cytosol. conjugation of oxypurinol to oxypurinol-1-riboside, no gene assigned. PMID 17655371. ISBN:9780748760114
- oxypurinol-1-riboside [cytosol] ⇌ oxypurinol-1-riboside [extracellular]. release of oxypurinol-1-riboside into hepatic vein, no gene assigned. PMID 17655371.
- oxypurinol + udp-ribose → H+ + UDP + oxypurinol-7-riboside in the cytosol. conjugation of oxypurinol to oxypurinol-7-riboside, no gene assigned. PMID 17655371. ISBN:9780748760114
- oxypurinol-7-riboside [cytosol] ⇌ oxypurinol-7-riboside [extracellular]. release of oxypurinol-7-riboside into hepatic vein, no gene assigned. PMID 17655371.
- oxypurinol [extracellular] ⇌ oxypurinol [cytosol]. uptake of oxypurinol by hepatocytes, encoded by SLC22A7. PMID 17655371.
- H+ [cytosol] + oxypurinol [cytosol] ⇌ H+ [extracellular] + oxypurinol [extracellular]. release of oxypurinol into portal blood, no gene assigned. PMID 17655371.
- allopurinol [extracellular] ⇌ allopurinol [cytosol]. uptake of allopurinol by the hepatocytes, encoded by SLC22A7. PMID 17655371.
- Na+ [extracellular] + allopurinol [extracellular] → Na+ [cytosol] + allopurinol [cytosol]. uptake of allopurinol by the enterocytes, encoded by SLC28A2. PMID 14625347, 17722647.
- AM1Ac (cyclosporine) [cytosol] ⇌ AM1Ac (cyclosporine) [extracellular]. efflux of AM1Ac-cyclosporine into hepatic vein, no gene assigned. PMID 1788988, 8361996, 8595701, 3276417. https://link.springer.com/chapter/10.1007/978-1-4419-0840-7_2
- ATP [cytosol] + H2O [cytosol] + AM1c-glucuronide (cyclosporine) [cytosol] → ADP [cytosol] + H+ [cytosol] + Pi [cytosol] + AM1c-glucuronide (cyclosporine) [extracellular]. efflux of AM1c-glucuronide into bile, no gene assigned. PMID 8361996, 8595701, 3276417, 1788988. https://link.springer.com/chapter/10.1007/978-1-4419-0840-7_2
- S-carboxy ibuprofen glucuronide [cytosol] ⇌ S-carboxy ibuprofen glucuronide [extracellular]. release of S-carboxy ibuprofen glucuronide into hepatic vein, no gene assigned. PMID 9515184.
- H2O + cerivastatin-M31 → H+ + cerivastatin-M23 in the cytosol. hydrolysis of cerivastatin-M31 (lactone) to M23, no gene assigned. PMID 9172950, 11950779, 15801541.
- ATP [cytosol] + H2O [cytosol] + cerivastatin-M23 [cytosol] → ADP [cytosol] + H+ [cytosol] + Pi [cytosol] + cerivastatin-M23 [extracellular]. efflux of cerivastatin-M23 into bile (EC 7.6.2.2), encoded by ABCG2. https://link.springer.com/chapter/10.1007/978-1-4419-0840-7_2
- cerivastatin-M23 [cytosol] ⇌ cerivastatin-M23 [extracellular]. exit of cerivastatin-M23 into hepatic vein, no gene assigned. PMID 10976657.
- deoxy-fluvastatin-dinor [cytosol] ⇌ deoxy-fluvastatin-dinor [extracellular]. exit of deoxy-fluvastatin-dinor into hepatic vein for excretion in urine, no gene assigned. PMID 8104114, 11368292.
- ATP [cytosol] + H2O [cytosol] + N-desisopropyl-fluvastatin [cytosol] → ADP [cytosol] + H+ [cytosol] + Pi [cytosol] + N-desisopropyl-fluvastatin [extracellular]. efflux of N-desisopropyl-fluvastatin into bile for excretion into faeces, no gene assigned. PMID 16046661, 16026004, 11368292. ISBN:9780071769396
- ATP [cytosol] + H2O [cytosol] + 31-O-Desmethyl,19-Hydroxy,37, 39-Epoxy-tacrolimus [cytosol] → ADP [cytosol] + H+ [cytosol] + Pi [cytosol] + 31-O-Desmethyl,19-Hydroxy,37, 39-Epoxy-tacrolimus [extracellular]. efflux of 31-O-Desmethyl,19-Hydroxy,37, 39-Epoxy-tacrolimus into bile, no gene assigned. PMID 10348790, 17965516, 12190331, 7534100.
- 31-O-Desmethyl,19-Hydroxy,37, 39-Epoxy-tacrolimus [cytosol] → 31-O-Desmethyl,19-Hydroxy,37, 39-Epoxy-tacrolimus [extracellular]. exit of 31-O-Desmethyl,19-Hydroxy,37, 39-Epoxy-tacrolimus into hepatic vein, no gene assigned. PMID 10348790, 17965516, 12190331, 7534100.
- des-isopropyl-dihydro-fluvastatin-tetranor-glucuronide [cytosol] ⇌ des-isopropyl-dihydro-fluvastatin-tetranor-glucuronide [extracellular]. excretion of des-isopropyl-dihydro-fluvastatin..., no gene assigned. PMID 8104114, 11368292.
- des-isopropyl-dihydro-fluvastatin-tetranor [cytosol] ⇌ des-isopropyl-dihydro-fluvastatin-tetranor [extracellular]. excretion of des-isopropyl-dihydro-fluvastatin-tetranor, no gene assigned. PMID 8104114, 11368292.
- ATP [cytosol] + H2O [cytosol] + glucuronide-conjugate of 3-methoxy-acetaminophen [cytosol] → ADP [cytosol] + H+ [cytosol] + Pi [cytosol] + glucuronide-conjugate of 3-methoxy-acetaminophen [extracellular]. efflux of glucuronide-conjugate of 3-methoxy-acetaminophen into hepatic vein, no gene assigned. PMID 1026559, 11215692.
- ATP [cytosol] + H2O [cytosol] + glucuronide-thiomethyl-acetaminophen conjugate [cytosol] → ADP [cytosol] + H+ [cytosol] + Pi [cytosol] + glucuronide-thiomethyl-acetaminophen conjugate [extracellular]. efflux of glucuronide-thiomethyl-acetaminophen conjugate into hepatic vein, no gene assigned. PMID 1026559, 11215692.
- urate [cytosol] + ibuprofen-R [extracellular] ⇌ urate [extracellular] + ibuprofen-R [cytosol]. uptake of ibuprofen-R into hepatocytes, no gene assigned. PMID 9918568, 21389119, 10462545, 18309312, 12883891.
- urate [cytosol] + ibuprofen-S [extracellular] ⇌ urate [extracellular] + ibuprofen-S [cytosol]. uptake of ibuprofen-S into hepatocytes, no gene assigned. PMID 9918568, 21389119, 10462545, 18309312, 12883891.
- ATP [cytosol] + H2O [cytosol] + ibuprofen-S [cytosol] → ADP [cytosol] + H+ [cytosol] + Pi [cytosol] + ibuprofen-S [extracellular]. biliary excretion of ibuprofen from hepatocytes, no gene assigned. PMID 20032540.
- ibuprofen-S [extracellular] ⇌ ibuprofen-S [cytosol]. passive diffusion of ibuprofen_S, no gene assigned. PMID 20726987.
- ibuprofen-S [cytosol] ⇌ ibuprofen-S [endoplasmic reticulum]. IBUP_Sitr, no gene assigned.
- UDP-glucuronate + ibuprofen-S → UDP + ibuprofen acyl glucuronide in the endoplasmic reticulum. glucuronidation of ibuprofen in hepatocytes (EC 2.4.1.17), encoded by UGT2B7 or UGT1A9 or UGT1A3. PMID 21862693, 11154740, 10836148, 20926620.
- ibuprofen acyl glucuronide [endoplasmic reticulum] ⇌ ibuprofen acyl glucuronide [cytosol]. IBUPGLUCitr, no gene assigned.
- ibuprofen acyl glucuronide [extracellular] ⇌ ibuprofen acyl glucuronide [cytosol]. uptake of ibuprofen acyl glucuronide into hepatocytes, no gene assigned.
- ATP [cytosol] + H2O [cytosol] + ibuprofen acyl glucuronide [cytosol] → ADP [cytosol] + H+ [cytosol] + Pi [cytosol] + ibuprofen acyl glucuronide [extracellular]. release of iboprofen acyl glucuronides into the portal blood, no gene assigned. PMID 19889793.
- H+ + NADPH + O2 + ibuprofen-S → 1-hydroxy S-ibuprofen + H2O + NADP+ in the endoplasmic reticulum. oxidation of S-ibuprofen to 1-hydroxy ibuprofen (EC 1.14.13.-), encoded by CYP2C9. PMID 12296989.
- 1-hydroxy S-ibuprofen + UDP-glucuronate → 1-hydroxy S-ibuprofen-glucuronide + UDP in the endoplasmic reticulum. glucuronidation of 1-hydroxy ibuprofen (EC 2.4.1.17), encoded by UGT2B7 or UGT1A9 or UGT1A3. PMID 9515184.
- 1-hydroxy S-ibuprofen-glucuronide [endoplasmic reticulum] ⇌ 1-hydroxy S-ibuprofen-glucuronide [cytosol]. 1HIBUPGLUitr, no gene assigned.
- 1-hydroxy S-ibuprofen-glucuronide [cytosol] ⇌ 1-hydroxy S-ibuprofen-glucuronide [extracellular]. release of 1-hydroxy S-ibuprofen-glucuronide into hepatic vein, no gene assigned. PMID 9515184.
- 1-hydroxy S-ibuprofen [endoplasmic reticulum] ⇌ 1-hydroxy S-ibuprofen [cytosol]. 1HIBUP_Sitr, no gene assigned.
- 1-hydroxy S-ibuprofen [cytosol] ⇌ 1-hydroxy S-ibuprofen [extracellular]. release of 1-hydroxy-ibuprofen into hepatic vein, no gene assigned. PMID 9515184.
- H+ + NADPH + O2 + ibuprofen-S → H2O + NADP+ + 2-hydroxy-S-ibuprofen in the endoplasmic reticulum. oxidation of S-ibuprofen to 2-hydroxy-ibuprofen in heaptocytes (EC 1.14.13.-, 1.14.14.1), encoded by CYP2C9 or CYP2C8 or CYP3A4 or CYP2C19. PMID 9296349, 12296989, 18787056.
- UDP-glucuronate + 2-hydroxy-S-ibuprofen → UDP + 2-hydroxy S-ibuprofen-glucuronide in the endoplasmic reticulum. glucuronidation of S-2-hydroxy ibuprofen (EC 2.4.1.17), encoded by UGT2B7 or UGT1A9 or UGT1A3. PMID 9515184.
- 2-hydroxy S-ibuprofen-glucuronide [endoplasmic reticulum] ⇌ 2-hydroxy S-ibuprofen-glucuronide [cytosol]. 2HIBUPGLUC_Sitr, no gene assigned.
- 2-hydroxy S-ibuprofen-glucuronide [cytosol] ⇌ 2-hydroxy S-ibuprofen-glucuronide [extracellular]. release of 2-hydroxy S-ibuprofen-glucuronide into hepatic vein, no gene assigned. PMID 9515184.
- 2-hydroxy-S-ibuprofen [endoplasmic reticulum] ⇌ 2-hydroxy-S-ibuprofen [cytosol]. 2HIBUP_Sitr, no gene assigned.
- 2-hydroxy-S-ibuprofen [cytosol] ⇌ 2-hydroxy-S-ibuprofen [extracellular]. release of S-2-hydroxy-ibuprofen into hepatic vein, no gene assigned. PMID 9515184.
- H+ + NADPH + O2 + ibuprofen-S → H2O + NADP+ + 3-hydroxy S-ibuprofen in the endoplasmic reticulum. oxidation of S-ibuprofen to 3-hydroxy-ibuprofen in heaptocytes (EC 1.14.13.-, 1.14.14.1), encoded by CYP2C9 or CYP2C8 or CYP3A4 or CYP2C19. PMID 9296349, 18787056.
- UDP-glucuronate + 3-hydroxy S-ibuprofen → UDP + 3-hydroxy S-ibuprofen-glucuronide in the endoplasmic reticulum. glucuronidation of S-3-hydroxy ibuprofen (EC 2.4.1.17), encoded by UGT2B7 or UGT1A9 or UGT1A3. PMID 9515184.
- 3-hydroxy S-ibuprofen-glucuronide [endoplasmic reticulum] ⇌ 3-hydroxy S-ibuprofen-glucuronide [cytosol]. 3HIBUPGLUC_Sitr, no gene assigned.
- 3-hydroxy S-ibuprofen-glucuronide [cytosol] ⇌ 3-hydroxy S-ibuprofen-glucuronide [extracellular]. release of 3-hydroxy S-ibuprofen-glucuronide into hepatic vein, no gene assigned. PMID 9515184.
- 3-hydroxy S-ibuprofen [endoplasmic reticulum] ⇌ 3-hydroxy S-ibuprofen [cytosol]. 3HIBUP_Sitr, no gene assigned.
- 3-hydroxy S-ibuprofen [cytosol] ⇌ 3-hydroxy S-ibuprofen [extracellular]. release of S-3-hydroxy-ibuprofen into hepatic vein, no gene assigned. PMID 9515184.
- O2 + 3-hydroxy S-ibuprofen → H+ + H2O + S-carboxy ibuprofen in the cytosol. oxidation of S-3-hydroxy ibuprofen to S-carboxy ibuprofen (EC 1.14.13.-), encoded by CYP2C9. PMID 9515184, 12296989, 9296349.
- S-carboxy ibuprofen [cytosol] ⇌ S-carboxy ibuprofen [extracellular]. release of S-carboxy ibuprofen into hepatic vein, no gene assigned. PMID 9515184.
- S-carboxy ibuprofen [cytosol] ⇌ S-carboxy ibuprofen [endoplasmic reticulum]. CARIBUP_Sitr, no gene assigned.
- UDP-glucuronate + S-carboxy ibuprofen → UDP + S-carboxy ibuprofen glucuronide in the endoplasmic reticulum. glucuronidation of S-carboxy ibuprofen (EC 2.4.1.17), encoded by UGT2B7 or UGT1A9 or UGT1A3. PMID 9515184.
- S-carboxy ibuprofen glucuronide [cytosol] ⇌ S-carboxy ibuprofen glucuronide [endoplasmic reticulum]. CARIBUPGLU_Sitr, no gene assigned.
- ATP + CoA + ibuprofen-R → AMP + PPi + ibuprofen-CoA-R form in the cytosol. thioesterification of ibuprofen_R in hepatocytes (EC 6.2.1.3), encoded by ACSL1. PMID 10725307, 1859831, 8381432, 18988084.
- ibuprofen-CoA-R form ⇌ ibuprofen-CoA-S form in the cytosol. chiral conversion of R to S form of iburpofen in hepatocytes (EC 5.1.99.4), encoded by AMACR. PMID 8381432, 19949916.
- H2O + ibuprofen-CoA-S form → CoA + H+ + ibuprofen-S in the cytosol. hydrolysis of ibuprofen-CoA in hepatocytes (EC 3.1.2.2, 3.1.2.27, 3.1.2.-), encoded by ACOT8 or ACOT2 or ACOT11 or ACOT4. PMID 9299485.
- taurine + ibuprofen-CoA-S form → CoA + H+ + taurine conjugate of S-ibuprofen in the cytosol. taurine conjugation of S-ibuprofen, no gene assigned.
- taurine conjugate of S-ibuprofen [cytosol] ⇌ taurine conjugate of S-ibuprofen [extracellular]. release of taurine conjugate of S-ibuprofen into hepatic vein, no gene assigned. PMID 9515184.
- ibuprofen-R [extracellular] ⇌ ibuprofen-R [cytosol]. passive diffusion of ibuprofen_R, no gene assigned. PMID 20726987.
- ibuprofen-R [cytosol] ⇌ ibuprofen-R [endoplasmic reticulum]. IBUP_Ritr, no gene assigned.
- H+ + NADPH + O2 + ibuprofen-R → H2O + NADP+ + 2-hydroxy-R-ibuprofen in the endoplasmic reticulum. oxidation of R-ibuprofen to 2-hydroxy-ibuprofen in heaptocytes (EC 1.14.13.-, 1.14.14.1), encoded by CYP2C9 or CYP2C8 or CYP3A4 or CYP2C19. PMID 9296349, 18787056.
- 2-hydroxy-R-ibuprofen [endoplasmic reticulum] ⇌ 2-hydroxy-R-ibuprofen [cytosol]. 2HIBUP_Ritr, no gene assigned.
- 2-hydroxy-R-ibuprofen [cytosol] ⇌ 2-hydroxy-R-ibuprofen [extracellular]. release of R-2-hydroxy-ibuprofen into hepatic vein, no gene assigned. PMID 9515184.
- H+ + NADPH + O2 + ibuprofen-R → H2O + NADP+ + 3-hydroxy R-ibuprofen in the endoplasmic reticulum. oxidation of R-ibuprofen to 3-hydroxy-ibuprofen in heaptocytes (EC 1.14.13.-, 1.14.14.1), encoded by CYP2C9 or CYP2C8 or CYP3A4 or CYP2C19. PMID 9296349, 18787056.
- 3-hydroxy R-ibuprofen [endoplasmic reticulum] ⇌ 3-hydroxy R-ibuprofen [cytosol]. 3HIBUP_Ritr, no gene assigned.
- 3-hydroxy R-ibuprofen [cytosol] ⇌ 3-hydroxy R-ibuprofen [extracellular]. release of R-3-hydroxy-ibuprofen into hepatic vein, no gene assigned. PMID 9515184.
- O2 + 3-hydroxy R-ibuprofen → H+ + H2O + R-carboxy ibuprofen in the cytosol. oxidation of R-3-hydroxy ibuprofen to R-carboxy ibuprofen (EC 1.14.13.-), encoded by CYP2C9. PMID 9515184, 12296989, 9296349.
- R-carboxy ibuprofen [cytosol] ⇌ R-carboxy ibuprofen [extracellular]. release of R-carboxy ibuprofen into hepatic vein, no gene assigned. PMID 9515184.
- Losartan-E3174/ losartan-M6 [extracellular] ⇌ Losartan-E3174/ losartan-M6 [cytosol]. uptake of Losartan-E3174 into hepatocytes via diffusion, no gene assigned. PMID 16029066.
- chloride [cytosol] + Losartan-E3174/ losartan-M6 [extracellular] ⇌ chloride [extracellular] + Losartan-E3174/ losartan-M6 [cytosol]. uptake of Losartan-E3174 into hepatocytes, no gene assigned. PMID 12024214.
- chloride [cytosol] + Losartan-N2-glucuronide / Losartan-M7 [extracellular] ⇌ chloride [extracellular] + Losartan-N2-glucuronide / Losartan-M7 [cytosol]. uptake of Losartan-N2-glucuronide / Losartan-M7 into hepatocytes, no gene assigned. PMID 12024214.
- chloride [cytosol] + Losartan [extracellular] ⇌ chloride [extracellular] + Losartan [cytosol]. uptake of losartan via antiport into enterocytes, no gene assigned. PMID 12024214.
- chloride [extracellular] + Torasemide-M1 [cytosol] ⇌ chloride [cytosol] + Torasemide-M1 [extracellular]. efflux of Torasemide-M1 into hepatic vein, no gene assigned. PMID 9474471. https://link.springer.com/chapter/10.1007/978-1-4419-0840-7_2
- chloride [extracellular] + Torasemide-M3 [cytosol] ⇌ chloride [cytosol] + Torasemide-M3 [extracellular]. efflux of Torasemide-M3 into hepatic vein, no gene assigned. PMID 9474471. https://link.springer.com/chapter/10.1007/978-1-4419-0840-7_2
- chloride [extracellular] + Torasemide-M5 [cytosol] ⇌ chloride [cytosol] + Torasemide-M5 [extracellular]. efflux of Torasemide-M5 into hepatic vein, no gene assigned. PMID 9474471. https://link.springer.com/chapter/10.1007/978-1-4419-0840-7_2
- chloride [extracellular] + Torasemide [cytosol] ⇌ chloride [cytosol] + Torasemide [extracellular]. efflux of Torasemide into hepatic vein, no gene assigned. PMID 9474471. https://link.springer.com/chapter/10.1007/978-1-4419-0840-7_2
- HCO3- [cytosol] + Torasemide [extracellular] ⇌ HCO3- [extracellular] + Torasemide [cytosol]. uptake of torasemide into enterocytes via antiport, no gene assigned. https://link.springer.com/chapter/10.1007/978-1-4419-0840-7_2
- HCO3- [cytosol] + 2-hydroxy-atorvastatin-acid / ortho-hydroxy-atorvastatin acid [extracellular] ⇌ HCO3- [extracellular] + 2-hydroxy-atorvastatin-acid / ortho-hydroxy-atorvastatin acid [cytosol]. uptake of 2-hydroxy-atorvastatin-acid into hepatocytes, encoded by SLCO1B1 or SLCO2B1. https://link.springer.com/chapter/10.1007/978-1-4419-0840-7_2
- HCO3- [cytosol] + 2-hydroxy-atorvastatin-lactone / ortho-hydroxy-atorvastatin lactone [extracellular] ⇌ HCO3- [extracellular] + 2-hydroxy-atorvastatin-lactone / ortho-hydroxy-atorvastatin lactone [cytosol]. uptake of 2-hydroxy-atorvastatin-lactone into hepatocytes, encoded by SLCO1B1 or SLCO2B1. https://link.springer.com/chapter/10.1007/978-1-4419-0840-7_2
- HCO3- [cytosol] + 3'-alpha,5'beta-dihydroxy-pravastatin / 3'-alpha5'beta6'beta-trihydroxy pravastatin [extracellular] ⇌ HCO3- [extracellular] + 3'-alpha,5'beta-dihydroxy-pravastatin / 3'-alpha5'beta6'beta-trihydroxy pravastatin [cytosol]. uptake of 3-alpha-5-beta-dihydroxy pravastatin by hepatocytes, encoded by SLCO1B1 or SLCO2B1. PMID 17177112.
- HCO3- [cytosol] + 3'-S-hydroxy-pravastatin [extracellular] ⇌ HCO3- [extracellular] + 3'-S-hydroxy-pravastatin [cytosol]. uptake of 3-hydroxy pravastatin by hepatocytes, encoded by SLCO1B1 or SLCO2B1. PMID 17177112.
- HCO3- [cytosol] + 3-alpha-iso-pravastatin [extracellular] ⇌ HCO3- [extracellular] + 3-alpha-iso-pravastatin [cytosol]. uptake of 3-alpha-iso-pravastatin by hepatocytes, encoded by SLCO1B1 or SLCO2B1. PMID 17177112.
- HCO3- [cytosol] + 4-hydroxy-atorvastatin-acid / para-hydroxy-atorvastatin acid [extracellular] ⇌ HCO3- [extracellular] + 4-hydroxy-atorvastatin-acid / para-hydroxy-atorvastatin acid [cytosol]. uptake of 4-hydroxy-atorvastatin-acid into hepatocytes, encoded by SLCO1B1 or SLCO2B1. https://link.springer.com/chapter/10.1007/978-1-4419-0840-7_2
- HCO3- [cytosol] + 4-hydroxy-atorvastatin-lactone / para-hydroxy-atorvastatin lactone [extracellular] ⇌ HCO3- [extracellular] + 4-hydroxy-atorvastatin-lactone / para-hydroxy-atorvastatin lactone [cytosol]. uptake of 4-hydroxy-atorvastatin-lactone into hepatocytes, encoded by SLCO1B1 or SLCO2B1. https://link.springer.com/chapter/10.1007/978-1-4419-0840-7_2
- HCO3- [cytosol] + 6-epipravastatin [extracellular] ⇌ HCO3- [extracellular] + 6-epipravastatin [cytosol]. uptake of 6-epi-pravastatin by hepatocytes, encoded by SLCO1B1 or SLCO2B1. PMID 17177112.
- HCO3- [cytosol] + atorvastatin-acid [extracellular] ⇌ HCO3- [extracellular] + atorvastatin-acid [cytosol]. uptake of atorvastatin by enterocytes, encoded by SLCO2B1. https://link.springer.com/chapter/10.1007/978-1-4419-0840-7_2
- HCO3- [cytosol] + atorvastatin-lactone [extracellular] ⇌ HCO3- [extracellular] + atorvastatin-lactone [cytosol]. uptake of atorvastatin-lactone into hepatocytes, encoded by SLCO1B1 or SLCO2B1. https://link.springer.com/chapter/10.1007/978-1-4419-0840-7_2
- HCO3- [cytosol] + cerivastatin [extracellular] ⇌ HCO3- [extracellular] + cerivastatin [cytosol]. cerivastatin uptake by hepatocytes, encoded by SLCO1B1. https://link.springer.com/chapter/10.1007/978-1-4419-0840-7_2
- HCO3- [cytosol] + fluvastatin [extracellular] ⇌ HCO3- [extracellular] + fluvastatin [cytosol]. uptake of fluvastatin by enterocytes, encoded by SLCO2B1. https://link.springer.com/chapter/10.1007/978-1-4419-0840-7_2
- HCO3- [cytosol] + pitavastatin [extracellular] ⇌ HCO3- [extracellular] + pitavastatin [cytosol]. uptake of pitavastatin by enterocytes, encoded by SLCO1A2 or SLCO2B1. https://link.springer.com/chapter/10.1007/978-1-4419-0840-7_2
- HCO3- [cytosol] + pravastatin [extracellular] ⇌ HCO3- [extracellular] + pravastatin [cytosol]. uptake of pravastatin by enterocytes, encoded by SLCO2B1. PMID 12724351. https://link.springer.com/chapter/10.1007/978-1-4419-0840-7_2
- HCO3- [cytosol] + rosuvastatin [extracellular] ⇌ HCO3- [extracellular] + rosuvastatin [cytosol]. uptake of rosuvastatin by enterocytes, encoded by SLCO1A2 or SLCO2B1. https://link.springer.com/chapter/10.1007/978-1-4419-0840-7_2
- HCO3- [cytosol] + simvastatin lactone form [extracellular] ⇌ HCO3- [extracellular] + simvastatin lactone form [cytosol]. uptake of simvastatin by hepatocytes, encoded by SLCO1B1. PMID 21245207, 19785645, 21942630. https://link.springer.com/chapter/10.1007/978-1-4419-0840-7_2
- ATP [cytosol] + H2O [cytosol] + simvastatin lactone form [cytosol] → ADP [cytosol] + H+ [cytosol] + Pi [cytosol] + simvastatin lactone form [extracellular]. efflux of simvastatin by P-gp from the enterocytes into lumen (EC 7.6.2.2), encoded by ABCB1. PMID 15616150.
- simvastatin lactone form [extracellular] ⇌ simvastatin lactone form [cytosol]. uptake of simvastatin by enterocytes, no gene assigned. PMID 16714062.
- H2O + simvastatin lactone form → H+ + simvastatin dihydroxy acid form in the cytosol. conversion of simvastatin pro-drug to active form (EC 3.1.1.2), encoded by PON3. PMID 1976071, 9321523, 1971563, 11950779.
- ATP [cytosol] + H2O [cytosol] + simvastatin dihydroxy acid form [cytosol] → ADP [cytosol] + H+ [cytosol] + Pi [cytosol] + simvastatin dihydroxy acid form [extracellular]. efflux of simvastatin dihydroxy acid form into bile, encoded by ABCB1. PMID 19482594, 16321621, 15497697. ISBN:9780071769396